One subsystem of blankName (saracardoso/Metabolic_Models), a genome-scale metabolic model of Homo sapiens: 75 reactions and 53 genes.

- H+ + linolenoyl-CoA + NADPH + O2 => (6Z,9Z,12Z,15Z)-octadecatetraenoyl-CoA + 2 H2O + NADP+ in the cytosol. MAR02472 (EC 1.14.19.-), encoded by FADS2 or FADS1 or FADS3. Closed in the default model.
- (6Z,9Z,12Z,15Z)-octadecatetraenoyl-CoA + H+ + malonyl-CoA => 3-keto-eicosa-8,11,14,17-all-cis-tetraenoyl-CoA + CO2 + CoA in the cytosol. MAR02475 (EC 2.3.1.199), encoded by ELOVL5 or ELOVL1 or ELOVL4 or ELOVL3 or ELOVL7 or ELOVL6 or ELOVL2. PMID 10970790, 10970790.
- 3-keto-eicosa-8,11,14,17-all-cis-tetraenoyl-CoA + H+ + NADPH => 3(S)-hydroxy-all-cis-8,11,14,17-eicosatetraenoyl-CoA + NADP+ in the cytosol. MAR02478 (EC 1.1.1.330), encoded by HSD17B12. PMID 10970790, 10970790.
- 3(S)-hydroxy-all-cis-8,11,14,17-eicosatetraenoyl-CoA => eicosa-(2E,8Z,11Z,14Z,17Z)-pentaenoyl-CoA + H2O in the cytosol. MAR02480 (EC 4.2.1.134), encoded by HACD3 or HIGD2A or HACD1 or HACD4 or HACD2. PMID 10970790, 10970790.
- eicosa-(2E,8Z,11Z,14Z,17Z)-pentaenoyl-CoA + H+ + NADPH => (8Z,11Z,14Z,17Z)-eicosatetraenoyl-CoA + NADP+ in the cytosol. MAR02482 (EC 1.3.1.93), encoded by TECR or TECRL. PMID 10970790, 10970790.
- (8Z,11Z,14Z,17Z)-eicosatetraenoyl-CoA + H+ + NADPH + O2 => (5Z,8Z,11Z,14Z,17Z)-eicosapentaenoyl-CoA + 2 H2O + NADP+ in the cytosol. MAR02484 (EC 1.14.19.-), encoded by FADS2 or FADS1 or FADS3. Closed in the default model.
- (5Z,8Z,11Z,14Z,17Z)-eicosapentaenoyl-CoA + H+ + malonyl-CoA => 3-oxo-docosa-7,10,13,16,19-all-cis-pentaenoyl-CoA + CO2 + CoA in the cytosol. MAR02486 (EC 2.3.1.199), encoded by ELOVL5 or ELOVL1 or ELOVL4 or ELOVL3 or ELOVL7 or ELOVL6 or ELOVL2. PMID 10970790, 10970790.
- 3-oxo-docosa-7,10,13,16,19-all-cis-pentaenoyl-CoA + H+ + NADPH => 3(S)-hydroxy-docosa-7,10,13,16,19-all-cis-pentaenoyl-CoA + NADP+ in the cytosol. MAR02489 (EC 1.1.1.330), encoded by HSD17B12. PMID 10970790, 10970790.
- 3(S)-hydroxy-docosa-7,10,13,16,19-all-cis-pentaenoyl-CoA => 2-trans-7,10,13,16,19-all-cis-docosahexaenoyl-CoA + H2O in the cytosol. MAR02491 (EC 4.2.1.134), encoded by HACD3 or HIGD2A or HACD1 or HACD4 or HACD2. PMID 10970790, 10970790.
- 2-trans-7,10,13,16,19-all-cis-docosahexaenoyl-CoA + H+ + NADPH => (7Z,10Z,13Z,16Z,19Z)-docosapentaenoyl-CoA + NADP+ in the cytosol. MAR02493 (EC 1.3.1.93), encoded by TECR or TECRL. PMID 10970790, 10970790.
- (7Z,10Z,13Z,16Z,19Z)-docosapentaenoyl-CoA + H+ + NADPH + O2 => (4Z,7Z,10Z,13Z,16Z,19Z)-docosahexaenoyl-CoA + 2 H2O + NADP+ in the cytosol. MAR02495, no gene assigned. Closed in the default model.
- (7Z,10Z,13Z,16Z,19Z)-docosapentaenoyl-CoA + H+ + malonyl-CoA => 3-oxo-tetracosa-9,12,15,18,21-all-cis-pentaenoyl-CoA + CO2 + CoA in the cytosol. MAR02497 (EC 2.3.1.199), encoded by ELOVL5 or ELOVL1 or ELOVL4 or ELOVL3 or ELOVL7 or ELOVL6 or ELOVL2. PMID 10970790, 10970790.
- 3-oxo-tetracosa-9,12,15,18,21-all-cis-pentaenoyl-CoA + H+ + NADPH => 3(S)-hydroxy-tetracosa-9,12,15,18,21-all-cis-pentaenoyl-CoA + NADP+ in the cytosol. MAR02499 (EC 1.1.1.330), encoded by HSD17B12. PMID 10970790, 10970790.
- 3(S)-hydroxy-tetracosa-9,12,15,18,21-all-cis-pentaenoyl-CoA => 2-trans-9,12,15,18,21-all-cis-tetracosahexaenoyl-CoA + H2O in the cytosol. MAR02501 (EC 4.2.1.134), encoded by HACD3 or HIGD2A or HACD1 or HACD4 or HACD2. PMID 10970790, 10970790.
- 2-trans-9,12,15,18,21-all-cis-tetracosahexaenoyl-CoA + H+ + NADPH => (9Z,12Z,15Z,18Z,21Z)-tetracosapentaenoyl-CoA + NADP+ in the cytosol. MAR02503 (EC 1.3.1.93), encoded by TECR or TECRL. PMID 10970790, 10970790.
- (9Z,12Z,15Z,18Z,21Z)-tetracosapentaenoyl-CoA + H+ + NADH + O2 => (6Z,9Z,12Z,15Z,18Z,21Z)-tetracosahexaenoyl-CoA + 2 H2O + NAD+ in the cytosol. MAR02505 (EC 1.14.19.3), encoded by FADS2 or FADS1 or FADS3. Closed in the default model.
- (8Z,11Z,14Z,17Z)-eicosatetraenoyl-CoA + H+ + malonyl-CoA => 3-oxo-docosa-10,13,16,19-all-cis-tetraenoyl-CoA + CO2 + CoA in the cytosol. MAR02515 (EC 2.3.1.199), encoded by ELOVL5 or ELOVL1 or ELOVL4 or ELOVL3 or ELOVL7 or ELOVL6 or ELOVL2. PMID 10970790, 10970790.
- 3-oxo-docosa-10,13,16,19-all-cis-tetraenoyl-CoA + H+ + NADPH => 3(S)-hydroxy-docosa-10,13,16,19-all-cis-tetraenoyl-CoA + NADP+ in the cytosol. MAR02516 (EC 1.1.1.330), encoded by HSD17B12. PMID 10970790, 10970790.
- 3(S)-hydroxy-docosa-10,13,16,19-all-cis-tetraenoyl-CoA => H2O + trans,cis,cis,cis,cis-2,10,13,16,19-docosapentaenoyl-CoA in the cytosol. MAR02518 (EC 4.2.1.134), encoded by HACD3 or HIGD2A or HACD1 or HACD4 or HACD2. PMID 10970790, 10970790.
- H+ + NADPH + trans,cis,cis,cis,cis-2,10,13,16,19-docosapentaenoyl-CoA => 10,13,16,19-docosatetraenoyl-CoA + NADP+ in the cytosol. MAR02520 (EC 1.3.1.93), encoded by TECR or TECRL. PMID 10970790, 10970790.
- 10,13,16,19-docosatetraenoyl-CoA + H+ + malonyl-CoA => 3-oxo-tetracosa-12,15,18,21-all-cis-tetraenoyl-CoA + CO2 + CoA in the cytosol. MAR02522 (EC 2.3.1.199), encoded by ELOVL5 or ELOVL1 or ELOVL4 or ELOVL3 or ELOVL7 or ELOVL6 or ELOVL2. PMID 10970790, 10970790.
- 3-oxo-tetracosa-12,15,18,21-all-cis-tetraenoyl-CoA + H+ + NADPH => 3(S)-hydroxy-tetracosa-12,15,18,21-all-cis-tetraenoyl-CoA + NADP+ in the cytosol. MAR02524 (EC 1.1.1.330), encoded by HSD17B12. PMID 10970790, 10970790.
- 3(S)-hydroxy-tetracosa-12,15,18,21-all-cis-tetraenoyl-CoA => H2O + trans,cis,cis,cis,cis-2,12,15,18,21-tetracosapentaenoyl-CoA in the cytosol. MAR02526 (EC 4.2.1.134), encoded by HACD3 or HIGD2A or HACD1 or HACD4 or HACD2. PMID 10970790, 10970790.
- H+ + NADPH + trans,cis,cis,cis,cis-2,12,15,18,21-tetracosapentaenoyl-CoA => 12,15,18,21-tetracosatetraenoyl-CoA + NADP+ in the cytosol. MAR02528 (EC 1.3.1.93), encoded by TECR or TECRL. PMID 10970790, 10970790.
- (6Z,9Z,12Z,15Z,18Z,21Z)-tetracosahexaenoyl-CoA + O2 => delta2-THA-CoA + H2O2 in the peroxisome. MAR02510 (EC 1.3.3.6), encoded by ACOX3 or ACOX1. PMID 11734209, 11734209.
- delta2-THA-CoA + H2O => 3-hydroxy-THA-CoA in the peroxisome. MAR02511 (EC 4.2.1.17), encoded by HADHA and EHHADH and ECI1 and ECI2. PMID 11734209, 11734209.
- 3-hydroxy-THA-CoA + NAD+ => 3-keto-THA-CoA + H+ + NADH in the peroxisome. MAR02512 (EC 1.1.1.35, 1.1.1.211), encoded by ACAA1 and EHHADH and HSD17B4. PMID 11734209, 11734209.
- 3-keto-THA-CoA + CoA => (4Z,7Z,10Z,13Z,16Z,19Z)-docosahexaenoyl-CoA + acetyl-CoA in the peroxisome. MAR02513 (EC 2.3.1.16), encoded by ACAA1 and MYO5B. PMID 11734209, 11734209.
- H+ + linolenoyl-CoA + malonyl-CoA => 3-oxoeicosa-cis,cis,cis-11,14,17-trienoyl-CoA + CO2 + CoA in the cytosol. MAR02530 (EC 2.3.1.199), encoded by ELOVL5 or ELOVL1 or ELOVL4 or ELOVL3 or ELOVL7 or ELOVL6 or ELOVL2. PMID 10970790, 10970790.
- 3-oxoeicosa-cis,cis,cis-11,14,17-trienoyl-CoA + H+ + NADPH => (3S)-hydroxy-eicosa-cis,cis,cis-11,14,17-trienoyl-CoA + NADP+ in the cytosol. MAR02533 (EC 1.1.1.330), encoded by HSD17B12. PMID 10970790, 10970790.
- (3S)-hydroxy-eicosa-cis,cis,cis-11,14,17-trienoyl-CoA => H2O + trans,cis,cis,cis-2,11,14,17-eicosatetraenoyl-CoA in the cytosol. MAR02535 (EC 4.2.1.134), encoded by HACD3 or HIGD2A or HACD1 or HACD4 or HACD2. PMID 10970790, 10970790.
- H+ + NADPH + trans,cis,cis,cis-2,11,14,17-eicosatetraenoyl-CoA => (11Z,14Z,17Z)-eicosatrienoyl-CoA + NADP+ in the cytosol. MAR02537 (EC 1.3.1.93), encoded by TECR or TECRL. PMID 10970790, 10970790.
- (11Z,14Z,17Z)-eicosatrienoyl-CoA + H+ + malonyl-CoA => 3-oxo-docosa-13,16,19-all-cis-trienoyl-CoA + CO2 + CoA in the cytosol. MAR02540 (EC 2.3.1.199), encoded by ELOVL5 or ELOVL1 or ELOVL4 or ELOVL3 or ELOVL7 or ELOVL6 or ELOVL2. PMID 10970790, 10970790.
- 3-oxo-docosa-13,16,19-all-cis-trienoyl-CoA + H+ + NADPH => 3(S)-hydroxy-docosa-13,16,19-all-cis-trienoyl-CoA + NADP+ in the cytosol. MAR02541 (EC 1.1.1.330), encoded by HSD17B12. PMID 10970790, 10970790.
- 3(S)-hydroxy-docosa-13,16,19-all-cis-trienoyl-CoA => H2O + trans,cis,cis,cis-2,13,16,19-docosatetraenoyl-CoA in the cytosol. MAR02542 (EC 4.2.1.134), encoded by HACD3 or HIGD2A or HACD1 or HACD4 or HACD2. PMID 10970790, 10970790.
- H+ + NADPH + trans,cis,cis,cis-2,13,16,19-docosatetraenoyl-CoA => 13,16,19-docosatrienoyl-CoA + NADP+ in the cytosol. MAR02543 (EC 1.3.1.93), encoded by TECR or TECRL. PMID 10970790, 10970790.
- EPA + O2 => 5(S)-HpEPE in the cytosol. MAR02544 (EC 1.13.11.34), encoded by ALOX5. PMID 10617998.
- 5(S)-HEPE + H2O <=> 5(S)-HpEPE + 2 H+ in the cytosol. MAR02545, no gene assigned. PMID 6330066.
- 5(S)-HpEPE <=> H2O + leukotriene A5 in the cytosol. MAR02549, no gene assigned. PMID 8847485.
- H2O + leukotriene A5 => 5,12-dihydroxy-(6E)-LTB5 in the cytosol. MAR02550, no gene assigned. PMID 8847485.
- H2O + leukotriene A5 <=> leukotriene B5 in the cytosol. MAR02551 (EC 3.3.2.6), encoded by LTA4H. PMID 6330066, 6096400.
- H+ + leukotriene B5 + NADPH + O2 => 20-hydroxy-LTB5 + H2O + NADP+ in the cytosol. MAR02553 (EC 1.14.13.30), encoded by CYP4F11 or CYP4F22 or CYP4F2 or CYP4F8 or CYP4F3. PMID 8847485.
- GSH + leukotriene A5 <=> leukotriene C5 in the cytosol. MAR02552 (EC 4.4.1.20), encoded by LTC4S. PMID 6096400, 6330066.
- H2O + leukotriene C5 <=> glutamate + leukotriene D5 in the cytosol. MAR02556 (EC 2.3.2.2), encoded by GGT5 or GGT1 or GGTLC2 or GGT7 or GGT2P or GGT6 or GGTLC3. PMID 6096400, 6330066.
- 5(S)-HEPE + NADP+ <=> 5-oxo-EPE + H+ + NADPH in the cytosol. MAR02546 (EC 1.1.1.184), encoded by DHRS4 or CBR1 or CBR3. PMID 8847485.
- 5(S)-HEPE + NADP+ <=> 5-oxo-EPE + H+ + NADPH in the peroxisome. MAR02548 (EC 1.1.1.184), encoded by DHRS4 or CBR1 or CBR3. PMID 8847485.
- H+ + leukotriene B5 + NADPH + O2 => 20-hydroxy-LTB5 + H2O + NADP+ in the endoplasmic reticulum. MAR02555 (EC 1.14.13.30), encoded by CYP4F11 or CYP4F22 or CYP4F2 or CYP4F8 or CYP4F3. PMID 8847485.
- EPA + O2 => 15(R)-HpEPE in the cytosol. MAR02557 (EC 1.14.99.1), encoded by PTGS2 or PTGS1. PMID 11034610.
- 15(R)-HpEPE => 15(S)-HpEPE in the cytosol. MAR02558, no gene assigned. Closed in the default model.
- 15(R)-HEPE + H2O <=> 15(R)-HpEPE + 2 H+ in the cytosol. MAR02560, no gene assigned.
- 15(S)-HEPE + H2O => 15(S)-HpEPE + 2 H+ in the cytosol. MAR02559, no gene assigned. PMID 11034610. Closed in the default model.
- 15(R)-HEPE + O2 => 5(S),6(S)-epoxy-15(R)-HEPE + H2O in the cytosol. MAR02561 (EC 1.13.11.34), encoded by ALOX5.
- 5(S),6(S)-epoxy-15(R)-HEPE + H2O => 15-epi-lipoxin B5 in the cytosol. MAR02562 (EC 3.3.2.9, 3.3.2.10), encoded by EPHX2 or EPHX1. PMID 11034610.
- 5(S),6(S)-epoxy-15(R)-HEPE + H2O => 15-epi-lipoxin A5 in the cytosol. MAR02563 (EC 3.3.2.9, 3.3.2.10), encoded by EPHX2 or EPHX1. PMID 11034610.
- EPA + O2 => 5(S)-HpEPE in the nucleus. MAR02565 (EC 1.13.11.34), encoded by ALOX5. PMID 10617998.
- EPA + O2 => 15(R)-HpEPE in the nucleus. MAR02566 (EC 1.14.99.1), encoded by PTGS2 or PTGS1. PMID 11034610.
- 15(R)-HEPE + H2O <=> 15(R)-HpEPE + 2 H+ in the nucleus. MAR02567, no gene assigned.
- 15(R)-HEPE + O2 => 5(S),6(S)-epoxy-15(R)-HEPE + H2O in the nucleus. MAR02568 (EC 1.13.11.34), encoded by ALOX5. PMID 11034610.
- EPA + O2 => 15(R)-HpEPE in the endoplasmic reticulum. MAR02570 (EC 1.14.99.1), encoded by PTGS2 or PTGS1. PMID 11034610.
- 15(R)-HEPE + H2O <=> 15(R)-HpEPE + 2 H+ in the endoplasmic reticulum. MAR02571, no gene assigned.
- 15(R)-HEPE + O2 => 5(S),6(S)-epoxy-15(R)-HEPE + H2O in the endoplasmic reticulum. MAR02572 (EC 1.13.11.34), encoded by ALOX5. PMID 11034610.
- 5(S),6(S)-epoxy-15(R)-HEPE + H2O => 15-epi-lipoxin A5 in the endoplasmic reticulum. MAR02573 (EC 3.3.2.9, 3.3.2.10), encoded by EPHX2 or EPHX1. PMID 11034610.
- 5(S),6(S)-epoxy-15(R)-HEPE + H2O => 15-epi-lipoxin B5 in the endoplasmic reticulum. MAR02574 (EC 3.3.2.9, 3.3.2.10), encoded by EPHX2 or EPHX1. PMID 11034610.
- EPA + O2 => 15(R)-HpEPE in the peroxisome. MAR02576 (EC 1.14.99.1), encoded by PTGS2 or PTGS1. PMID 11034610.
- 15(R)-HEPE + H2O <=> 15(R)-HpEPE + 2 H+ in the peroxisome. MAR02577, no gene assigned.
- 15(R)-HEPE + O2 => 5(S),6(S)-epoxy-15(R)-HEPE + H2O in the peroxisome. MAR02578 (EC 1.13.11.34), encoded by ALOX5.
- 5(S),6(S)-epoxy-15(R)-HEPE + H2O => 15-epi-lipoxin A5 in the peroxisome. MAR02579 (EC 3.3.2.9, 3.3.2.10), encoded by EPHX2 or EPHX1. PMID 11034610.
- 5(S),6(S)-epoxy-15(R)-HEPE + H2O => 15-epi-lipoxin B5 in the peroxisome. MAR02580 (EC 3.3.2.9, 3.3.2.10), encoded by EPHX2 or EPHX1. PMID 11034610.
- EPA + H+ + NADPH + 2 O2 => H2O + NADP+ + PGH3 in the cytosol. MAR02581 (EC 1.14.99.1), encoded by PTGS2 or PTGS1 or TBCB. Closed in the default model.
- PGH3 => prostaglandin E3 in the cytosol. MAR02583 (EC 5.3.99.3), encoded by PTGES3 or PTGES2 or PTGES. PMID 12234478. Closed in the default model.
- EPA + H+ + NADPH + 2 O2 => H2O + NADP+ + PGH3 in the nucleus. MAR02582 (EC 1.14.99.1), encoded by PTGS2 or PTGS1 or TBCB. Closed in the default model.
- PGH3 => prostaglandin E3 in the nucleus. MAR02584 (EC 5.3.99.3), encoded by PTGES3 or PTGES2 or PTGES. PMID 12234478. Closed in the default model.
- (18R)-HEPE + O2 => 5,6-epoxy,(18R)-HEPE + H2O in the cytosol. MAR02586 (EC 1.13.11.34), encoded by ALOX5.
- 5,12,18R-TriHEPE <=> 5,6-epoxy,(18R)-HEPE + H2O in the cytosol. MAR02587, no gene assigned. PMID 11034610.
- (18R)-hydroxy-(5Z,8Z,11Z,14Z,16E)-eicosapentaenoic acid + O2 <=> 5,6-epoxy,(18R)-HEPE + H2O in the cytosol. MAR02588 (EC 1.13.11.34), encoded by ALOX5. PMID 11034610.

Subsystem: Omega-3 fatty acid metabolism